One subsystem of AGORA2 Bacteroides ovatus ATCC 8483, a genome-scale metabolic model of Bacteroides ovatus ATCC 8483, version 2.01: 6 reactions and 45 genes.

- Water + Lactose -> D-Galactose + D-glucose in the cytosol. b-galactosidase (EC 3.2.1.23), encoded by (411476.11.peg.1182 and 411476.11.peg.2265) or (411476.11.peg.1541 and 411476.11.peg.1827) or (411476.11.peg.1731 and 411476.11.peg.1732 and 411476.11.peg.472) or (411476.11.peg.1748 and 411476.11.peg.1971 and 411476.11.peg.2225) or (411476.11.peg.1820 and 411476.11.peg.1821) or (411476.11.peg.2172 and 411476.11.peg.2599) or (411476.11.peg.2189 and 411476.11.peg.2331) or 411476.11.peg.2212 or 411476.11.peg.2279 or 411476.11.peg.2285 or 411476.11.peg.232 or (411476.11.peg.2348 and 411476.11.peg.2949 and 411476.11.peg.3716 and 411476.11.peg.3717) or 411476.11.peg.2810 or 411476.11.peg.2940 or 411476.11.peg.2967 or 411476.11.peg.3066 or 411476.11.peg.400 or (411476.11.peg.419 and 411476.11.peg.420) or (411476.11.peg.4205 and 411476.11.peg.4206 and 411476.11.peg.4207) or 411476.11.peg.422 or (411476.11.peg.4241 and 411476.11.peg.811) or 411476.11.peg.4317 or 411476.11.peg.4408 or 411476.11.peg.4673.
- ATP + D-Galactose -> ADP + D-galactopyranose 1-phosphate + proton in the cytosol. Galactokinase (EC 2.7.1.6), encoded by 411476.11.peg.1583.
- D-galactopyranose 1-phosphate + UDPglucose <-> D-Glucose 1-phosphate + UDP-D-galactose(2-) in the cytosol. UDPglucose-Hexose-1-Phosphate Uridylyltransferase (EC 2.7.7.12), no gene assigned.
- D-Glucose 1-phosphate + proton + UTP -> Diphosphate + UDPglucose in the cytosol. UTP-glucose-1-phosphate uridylyltransferase (irreversible) (EC 2.7.7.64, 2.7.7.9), no gene assigned.
- UDPglucose <-> UDP-D-galactose(2-) in the cytosol. UDPglucose 4-Epimerase (EC 5.1.3.2), encoded by 411476.11.peg.210 or 411476.11.peg.24 or 411476.11.peg.3172 or 411476.11.peg.4710.
- D-Tagatose 1,6-biphosphate <-> Dihydroxyacetone phosphate + Glyceraldehyde 3-phosphate in the cytosol. Tagatose-bisphosphate aldolase (EC 4.1.2.40), no gene assigned.

Genes: 411476.11.peg.1583, 411476.11.peg.1182, 411476.11.peg.2265, 411476.11.peg.1541, 411476.11.peg.1827, 411476.11.peg.1731, 411476.11.peg.1732, 411476.11.peg.472, 411476.11.peg.1748, 411476.11.peg.1971, 411476.11.peg.2225, 411476.11.peg.1820, 411476.11.peg.1821, 411476.11.peg.2172, 411476.11.peg.2599, 411476.11.peg.2189, 411476.11.peg.2331, 411476.11.peg.2212, 411476.11.peg.2279, 411476.11.peg.2285, 411476.11.peg.232, 411476.11.peg.2348, 411476.11.peg.2949, 411476.11.peg.3716, 411476.11.peg.3717, 411476.11.peg.2810, 411476.11.peg.2940, 411476.11.peg.2967, 411476.11.peg.3066, 411476.11.peg.400, 411476.11.peg.419, 411476.11.peg.420, 411476.11.peg.4205, 411476.11.peg.4206, 411476.11.peg.4207, 411476.11.peg.422, 411476.11.peg.4241, 411476.11.peg.811, 411476.11.peg.4317, 411476.11.peg.4408, 411476.11.peg.4673, 411476.11.peg.210, 411476.11.peg.24, 411476.11.peg.3172, 411476.11.peg.4710

Subsystem: Galactose metabolism